One subsystem of model_aferrooxidans_new (ruirnunes/MicrobialCommunity), a genome-scale metabolic model of an organism or community that the file does not name: 4 reactions and 3 genes.

1. L-Glutamate + NAD+ + H2O <=> 2-Oxoglutarate + Ammonia + NADH + H+, EC 1.4.1.2, 1.4.1.3, 1.4.1.14
   H2O + L-Glutamate + NAD+ <-> H+ + Ammonia + NADH + 2-Oxoglutarate  (inside)
   Genes: ACU53241

2. 3-Sulfino-L-alanine <=> Hypotaurine + CO2, EC 4.1.1.15, 4.1.1.29
   3-Sulfino-L-alanine <-> Hypotaurine + CO2  (inside)
   Genes: ACU54556

3. L-Cysteate <=> Taurine + CO2, EC 4.1.1.15, 4.1.1.29
   L-Cysteate <-> Taurine + CO2  (inside)
   Genes: ACU54556

4. L-Alanine + NAD+ + H2O <=> Pyruvate + Ammonia + NADH + H+, EC 1.4.1.1
   H2O + NAD+ + L-Alanine <-> H+ + Ammonia + NADH + Pyruvate  (inside)
   Genes: ACU53648

Subsystem: Taurine and hypotaurine metabolism